filtered-Reactions.tbl (DriesClose/Validation-PaRMMoSaHN): ubiquinol-10 biosynthesis (prokaryotic)
Organism: an organism or community that the file does not name
4 reactions and 1 gene.

1. rxn03391, EC 2.1.1.201
   S-Adenosyl-L-methionine + 2-Hexaprenyl-6-methoxy-1,4-benzoquinone → H+ + S-Adenosyl-homocysteine + 2-Hexaprenyl-3-methyl-6-methoxy-1,4-benzoquinone  (cytosol)
   Genes: KDHFCO_03975

2. rxn03397_c0, EC 2.1.1.201
   S-Adenosyl-L-methionine + 2-Octaprenyl-6-methoxy-1,4-benzoquinone → H+ + S-Adenosyl-homocysteine + 2-Octaprenyl-3-methyl-6-methoxy-1,4-benzoquinone  (cytosol)
   Genes: KDHFCO_03975

3. 2-Octaprenyl-6-methoxy-benzoquinol methylase, EC 2.1.1.201
   S-Adenosyl-L-methionine + 2-Octaprenyl-6-methoxy-1,4-benzoquinol → H+ + S-Adenosyl-homocysteine + 2-Octaprenyl3-methyl-6-methoxy- 1,4-benzoquinol  (cytosol)
   Genes: KDHFCO_03975

4. R08774, EC 2.1.1.201
   S-Adenosyl-L-methionine + 2-Polyprenyl-6-methoxy-1,4-benzoquinone → H+ + S-Adenosyl-homocysteine + 2-Polyprenyl-3-methyl-6-methoxy-1,4-benzoquinone  (cytosol)
   Genes: KDHFCO_03975